Arginine and proline metabolism in Escherichia coli AI27
Subsystem of AGORA2 Escherichia coli AI27, a genome-scale metabolic model of Escherichia coli AI27, version 2.01. It holds 44 reactions and 66 genes.

reaction | equation | compartment | EC | gene rule | PMID
1-Pyrroline-4-hydroxy-2-carboxylate aminohydrolase (decyclizing) | 1-Pyrroline-4-hydroxy-2-carboxylate + H2O + H+ <=> 2,5-Dioxopentanoate + Ammonium | cytosol | 3.5.4.22 | ECAI27_RS10270 | -
5-deoxyadenosine nuclosidase | 5-Deoxyadenosine + H2O => 5-deoxyribose + Adenine | cytosol | - | - | -
Trans-aconitate methyltransferase | trans-Aconitate + S-Adenosyl-L-methionine => E-3-carboxy-2-pentenedioate 6-methyl ester + S-Adenosyl-L-homocysteine | cytosol | 2.1.1.144 | ECAI27_RS12810 or WP_001286567.1 | -
S-Adenosyl-L-methionine:[myelin-basic-protein]-arginine N-omega methyltransferase | S-Adenosyl-L-methionine + [Myeline basic protein] L-arginine <=> S-Adenosyl-L-homocysteine + H+ + [Myeline basic protein] N(omega)-methyl-L-arginine | cytosol | - | WP_000096053.1 | -
acetylornithine transaminase | N(2)-acetyl-L-ornithine + 2-Oxoglutarate <=> 2-acetamido-5-oxopentanoate + L-glutamate | cytosol | 2.6.1.11 | 1089445.3.2089_7.peg | -
glutamate 5-kinase | ATP + L-glutamate => ADP + L-Glutamate 5-phosphate | cytosol | 2.7.2.11 | 1089445.3.3409.peg | -
Glutamate-5-semialdehyde dehydrogenase, reversible | L-Glutamate 5-phosphate + H+ + NADPH <=> L-Glutamate 5-semialdehyde + NADP+ + phosphate | cytosol | 1.2.1.41 | 1089445.3.3410.peg | -
ornithine transacetylase | N(2)-acetyl-L-ornithine + L-glutamate <=> N-acetyl-L-glutamate(2-) + Ornithine | cytosol | 2.3.1.35 | 1089445.3.2088_17.peg | -
acetylglutamate kinase | N-acetyl-L-glutamate(2-) + ATP => N-acetyl-L-gamma-glutamyl phosphate(3-) + ADP | cytosol | 2.7.2.8 | (WP_001295507.1 or ECAI27_RS11700) or (ECAI27_RS11700 or WP_001295507.1) | -
L-Arginine:glycine amidinotransferase | 4-Aminobutanoate + L-arginine <=> 4-Guanidinobutanoate + Ornithine | cytosol | - | ECAI27_RS01485 or ECAI27_RS15190 or ECAI27_RS00360 or ECAI27_RS11760 | -
4-Guanidinobutanoate amidinohydrolase | 4-Guanidinobutanoate + H2O <=> 4-Aminobutanoate + Urea | cytosol | - | WP_001299008.1 or ECAI27_RS07265 | -
Adenosylmethionine Decarboxylase | S-Adenosyl-L-methionine + H+ => S-Adenosylmethioninamine + CO2 | cytosol | 4.1.1.50 | ECAI27_RS07565 | -
allophanate hydrolase | Allophanate + H2O + 3 H+ => 2 CO2 + 2 Ammonium | cytosol | 3.5.1.54 | ECAI27_RS11230 and ECAI27_RS11235 | -
amidase | 4-Guanidinobutanamide + H2O => 4-Guanidinobutanoate + Ammonium | cytosol | 3.5.1.4 | ECAI27_RS05880 | -
amidase | H2O + 2-Phenylacetamide => Ammonium + phenylacetate | cytosol | 3.5.1.4 | ECAI27_RS05880 | -
amidase | Acetamide + H2O => Acetate + Ammonium | cytosol | 3.5.1.4 | ECAI27_RS05880 | -
amidase | Acrylamide + H2O => acrylate + Ammonium | cytosol | 3.5.1.4 | ECAI27_RS05880 | -
arginine decarboxylase | L-arginine + H+ => agmatinium(2+) + CO2 | cytosol | 4.1.1.19 | ECAI27_RS18730 or ECAI27_RS00925 or (WP_000978647.1 or WP_001295380.1) | -
agmatinase | agmatinium(2+) + H2O => Putrescine + Urea | cytosol | 3.5.3.11 | WP_000326261.1 or ECAI27_RS03515 | -
Spermidine:putrescine 4-aminobutyltransferase | Putrescine + Spermidine <=> trimethylenediaminium + Homospermidine | cytosol | - | ECAI27_RS11800 or WP_001352864.1 | -
Putrescine:putrescine 4-aminobutyltransferase (ammonia-forming) | 2 Putrescine <=> Homospermidine + Ammonium | cytosol | - | ECAI27_RS11800 or WP_001352864.1 | -
Putrescine Transaminase | 2-Oxoglutarate + Putrescine => 4-Aminobutanal + L-glutamate | cytosol | 2.6.1.29 | WP_001365895.1 or ECAI27_RS09395 | -
Arginine racemase | L-arginine <=> D-arginine | cytosol | - | ECAI27_RS06005 or ECAI27_RS02440 | -
Arginine succinyltransferase | L-arginine + Succinyl-CoA => CoA + H+ + N2-Succinyl-L-arginine | cytosol | 2.3.1.109 | WP_000989414.1 or ECAI27_RS08795 | -
Succinylarginine dihydrolase | 2 H2O + 2 H+ + N2-Succinyl-L-arginine => CO2 + 2 Ammonium + N2-Succinyl-L-ornithine | cytosol | 2.6.1.69 | ECAI27_RS08805 or WP_000995008.1 | -
Succinylornithine transaminase | 2-Oxoglutarate + N2-Succinyl-L-ornithine => L-glutamate + N2-Succinyl-L-glutamate 5-semialdehyde | cytosol | 2.6.1.81 | ECAI27_RS08790 | -
Succinylglutamic semialdehyde dehydrogenase | H2O + NAD+ + N2-Succinyl-L-glutamate 5-semialdehyde => 2 H+ + NADH + N2-Succinyl-L-glutamate | cytosol | 1.2.1.71 | ECAI27_RS08800 | -
Succinylglutamate desuccinylase | H2O + N2-Succinyl-L-glutamate => L-glutamate + Succinate | cytosol | 3.5.1.96 | (WP_000368531.1 or ECAI27_RS08810) or (ECAI27_RS08810 or WP_000368531.1) | -
Carbamate kinase | ATP + CO2 + Ammonium => ADP + Carbamoyl phosphate + 2 H+ | cytosol | - | ECAI27_RS07350 or WP_000661607.1 or ECAI27_RS15790 or WP_000855388.1 | -
N-acetylornithine carbamoyltransferase | N(2)-acetyl-L-ornithine + Carbamoyl phosphate => N-Acetyl-L-citrulline + phosphate | cytosol | 2.1.3.9 | WP_000098614.1 or WP_000087278.1 or ECAI27_RS03505 or ECAI27_RS0124695 or ECAI27_RS19400 | -
Creatinine iminohydrolase | creatinine + H2O + H+ <=> N-Methylhydantoin + Ammonium | cytosol | - | WP_001234769.1 or (ECAI27_RS18120 or WP_001176295.1) | -
L-Erythro-4-Hydroxyglutamate:2-Oxoglutarate Aminotransferase | 2-Oxoglutarate + erythro-4-hydroxy-L-glutamate(1-) => 4-hydroxy-2-oxoglutarate(2-) + L-glutamate | cytosol | 2.6.1.1 | WP_000462687.1 or ECAI27_RS00140 | -
2-dehydro-3-deoxy-phosphogluconate aldolase | 4-hydroxy-2-oxoglutarate(2-) <=> glyoxylate + Pyruvate | cytosol | 4.1.2.14 | (ECAI27_RS08465 and ECAI27_RS08465) or ECAI27_RS08465 | -
gamma-glutamyl-gamma aminobutyric acid dehydrogenase | gamma-glutamyl-gamma-butyraldehyde + H2O + NADP+ <=> gamma-glutamyl-gamma aminobutyric acid + 2 H+ + NADPH | cytosol | 1.2.1.- | ECAI27_RS18010 or (WP_001289183.1 or ECAI27_RS10810 or WP_000799956.1) | -
Gamma-glutamyl-gamma aminobutyric acid dehydrogenase, NAD | gamma-glutamyl-gamma-butyraldehyde + H2O + NAD+ <=> gamma-glutamyl-gamma aminobutyric acid + 2 H+ + NADH | cytosol | 1.2.1.- | ECAI27_RS18010 or (WP_001289183.1 or ECAI27_RS10810 or WP_000799956.1) | -
methylthioadenosine nucleosidase | 5-Methylthioadenosine + H2O => 5-Methylthio-D-ribose + Adenine | cytosol | 3.2.2.16 | ECAI27_RS13445 and ECAI27_RS13445 | -
L-ProlineNADP+ 5-oxidoreductase | NADP+ + L-proline <=> 1-Pyrroline-5-carboxylate + 2 H+ + NADPH | cytosol | 1.5.1.2 | ECAI27_RS10395 or WP_001295331.1 | -
L-ProlineNAD+ 5-Oxidoreductase | NAD+ + L-proline => 1-Pyrroline-5-carboxylate + 2 H+ + NADH | cytosol | 1.5.1.2, 1.5.99.8 | WP_001295331.1 or ECAI27_RS10395 | -
Proline Dehydrogenase | FAD + L-proline => 1-Pyrroline-5-carboxylate + FADH2 + H+ | cytosol | 1.5.-.-, 1.5.99.8 | ECAI27_RS19050 | -
Proline dehydrogenase (trans-4-Hydroxy-L-proline) | trans-4-hydroxy-L-proline + FAD <=> L-1-Pyrroline-3-hydroxy-5-carboxylate + FADH2 + H+ | cytosol | 1.5.99.8 | ECAI27_RS19050 | -
Glutathionylspermidine amidase | Glutathionylspermidine + H2O => Reduced glutathione + Spermidine | cytosol | 3.5.1.78 | ECAI27_RS20085 | -
Glutathionylspermidine synthetase | ATP + Reduced glutathione + Spermidine => ADP + Glutathionylspermidine + H+ + phosphate | cytosol | 6.3.1.8 | ECAI27_RS20085 | -
Spermidine acetyltransferase | Acetyl-CoA + Spermidine => N(1)-acetylspermidinium(2+) + CoA + H+ | cytosol | 2.3.1.57 | ECAI27_RS07815 or WP_001138581.1 | -
Spermidine acetyltransferase (N8) | Acetyl-CoA + Spermidine => CoA + H+ + N(8)-acetylspermidinium(2+) | cytosol | 2.3.1.57, 2.6.1.29 | WP_001138581.1 or ECAI27_RS07815 | -

Genes: ECAI27_RS10270, WP_001299008.1, ECAI27_RS07265, WP_001295507.1, ECAI27_RS11700, WP_000098614.1, WP_000087278.1, ECAI27_RS03505, ECAI27_RS0124695, ECAI27_RS19400, ECAI27_RS12810, WP_001286567.1, 1089445.3.2089_7.peg, ECAI27_RS07565, WP_000326261.1, ECAI27_RS03515, ECAI27_RS11230, ECAI27_RS11235, ECAI27_RS05880, ECAI27_RS01485, ECAI27_RS15190, ECAI27_RS00360, ECAI27_RS11760, ECAI27_RS18730, ECAI27_RS00925, WP_000978647.1, WP_001295380.1, ECAI27_RS06005, ECAI27_RS02440, WP_000989414.1, ECAI27_RS08795, ECAI27_RS07350, WP_000661607.1, ECAI27_RS15790, WP_000855388.1, WP_001234769.1, ECAI27_RS18120, WP_001176295.1, ECAI27_RS08465, WP_000462687.1, ECAI27_RS00140, 1089445.3.3410.peg, ECAI27_RS18010, WP_001289183.1, ECAI27_RS10810, WP_000799956.1, 1089445.3.3409.peg, ECAI27_RS20085, WP_000096053.1, ECAI27_RS13445, 1089445.3.2088_17.peg, ECAI27_RS10395, WP_001295331.1, ECAI27_RS19050, ECAI27_RS11800, WP_001352864.1, WP_001365895.1, ECAI27_RS09395, ECAI27_RS08805, WP_000995008.1, WP_000368531.1, ECAI27_RS08810, ECAI27_RS08800, ECAI27_RS08790, ECAI27_RS07815, WP_001138581.1